One subsystem of Model Exported from COBRA Toolbox (emilpaulitz/PCM), a genome-scale metabolic model of an organism or community that the file does not name: 24 reactions and 23 genes.

- beta-D-glucose 6-phosphate ⇌ Glucose 1-phosphate in the chloroplast. Phosphoglucomutase (EC 5.4.2.2), encoded by ATSah_0_5G50160. KEGG R08639; MetaNetX MNXR145962.
- 2 H+, proton + Glucose 1-phosphate ⇌ D-Glucose 6-phosphate in the chloroplast. alpha-D-glucose 1,6-phosphomutase (EC 5.4.2.2), encoded by ATSah_0_5G50160. KEGG R08639; MetaNetX MNXR145962.
- D-Glucose 6-phosphate ⇌ D-Fructose 6-phosphate in the chloroplast. D-glucose-6-phosphate aldose-ketose-isomerase (EC 5.3.1.9), encoded by ATSah_0_4G32830. KEGG R00771; MetaNetX MNXR197738.
- UDP-Glucose + D-Fructose 6-phosphate → Uridine diphosphate + H+, proton + Sucrose 6'-phosphate in the chloroplast. UDP-glucose:D-fructose-6-phosphate 2-alpha-D-glucosyltransferase (EC 2.4.1.14), no gene assigned. Rhea 22172, 22173; KEGG R00766; MetaNetX MNXR152236. Evidence and GPR from Uniprot or BRENDA
- UDP-Glucose + D-Fructose ⇌ Uridine diphosphate + H+, proton + Sucrose in the chloroplast. UDP-glucose:D-fructose 2-alpha-D-glucosyltransferase (EC 2.4.1.13), encoded by At5g49190. Rhea 55092, 55093; KEGG R00806; MetaNetX MNXR198219. Evidence and GPR from Uniprot or BRENDA
- Uridine triphosphate + H+, proton + Glucose 1-phosphate ⇌ Diphosphate, Pyrophosphate + UDP-Glucose in the chloroplast. UDPG pyrophosphorylase (EC 2.7.7.9), encoded by ATSah_0_3G51210. Rhea 19889, 19890; KEGG R00289; MetaNetX MNXR152166.
- UDP-Glucose + Starch, X+1 glucose units → Uridine diphosphate + H+, proton + Starch, X+2 glucose units in the chloroplast. UDP-glucose:glycogen 4-alpha-D-glucosyltransferase (EC 2.4.1.242), encoded by ATSah_0_1G39230. KEGG R00292.
- Adenosine 5-triphosphate + H+, proton + Glucose 1-phosphate → Diphosphate, Pyrophosphate + ADP-Glucose in the chloroplast. G1P adenylyltransferase (EC 2.7.7.27), encoded by (ATSah_0_1G14480 and ATSah_0_2G22800) or (ATSah_0_1G14480 and ATSah_0_5G26720) or (ATSah_0_2G22800 and ATSah_0_5G46910) or (ATSah_0_5G26720 and ATSah_0_5G46910) or (ATSah_0_1G14480 and At1g27680) or (ATSah_0_5G46910 and At1g27680). Rhea 12120, 12121; KEGG R00948; MetaNetX MNXR145051.
- H2O, water + ADP-Glucose → Adenosine 5-diphosphate + H+, proton + Starch, X+1 glucose units in the chloroplast. starch synthase (EC 2.4.1.21), encoded by ATSah_0_3G10200 or ATSah_0_5G30900. KEGG R06049.
- Adenosine 5-triphosphate + H+, proton + D-Fructose → Adenosine 5-diphosphate + D-Fructose 6-phosphate in the chloroplast. ATP:D-fructose 6-phosphotransferase (EC 2.7.1.1, 2.7.1.4), encoded by At1g66430. Rhea 16125, 16126; KEGG R00760; MetaNetX MNXR106668.
- ADP-Glucose + Starch, X+1 glucose units → Adenosine 5-diphosphate + H+, proton + Starch, X+2 glucose units in the chloroplast. starch synthase (EC 2.4.1.21), encoded by ATSah_0_3G10200 or ATSah_0_5G30900. KEGG R06049.
- ADP-Glucose + Starch, X+2 glucose units → Adenosine 5-diphosphate + H+, proton + Starch, X+3 glucose units in the chloroplast. starch synthase (EC 2.4.1.21), encoded by ATSah_0_3G10200 or ATSah_0_5G30900. KEGG R06049.
- H2O, water + Starch, X+3 glucose units → Maltose + Starch, X+1 glucose units in the chloroplast. amylase (EC 3.2.1.1, 3.2.1.2), encoded by (ATSah_0_1G62170 and ATSah_0_2G32560) or (ATSah_0_1G62170 and ATSah_0_3G33390) or (ATSah_0_1G62170 and ATSah_0_4G11360) or (ATSah_0_1G62170 and At4g15210) or (ATSah_0_1G62170 and At4g17090) or (ATSah_0_1G62170 and At5g18670). KEGG R06159.
- Maltose + Starch, X+1 glucose units → Glucose + Starch, X+2 glucose units in the chloroplast. disproportionating enzyme (EC 2.4.1.25), encoded by ATSah_0_5G63020. KEGG R06069.
- Maltose + Starch, X+2 glucose units → Glucose + Starch, X+3 glucose units in the chloroplast. disproportionating enzyme (EC 2.4.1.25), encoded by ATSah_0_5G63020. KEGG R06069.
- 2 Starch, X+3 glucose units → Glucose + Starch, X+5 glucose units in the chloroplast. disproportionating enzyme (EC 2.4.1.25), encoded by ATSah_0_5G63020. KEGG R06069.
- H2O, water + Starch, X+5 glucose units → Maltose + Starch, X+3 glucose units in the chloroplast. amylase (EC 3.2.1.1, 3.2.1.2), encoded by (ATSah_0_1G62170 and ATSah_0_2G32560) or (ATSah_0_1G62170 and ATSah_0_3G33390) or (ATSah_0_1G62170 and ATSah_0_4G11360) or (ATSah_0_1G62170 and At4g15210) or (ATSah_0_1G62170 and At4g17090) or (ATSah_0_1G62170 and At5g18670). KEGG R06159.
- Orthophosphate + Starch, X+3 glucose units ⇌ Glucose 1-phosphate + Starch, X+2 glucose units in the chloroplast. 1,4-alpha-D-Glucan:orthophosphate alpha-D-glucosyltransferase (EC 3.2.1.1, 2.4.1.1), encoded by ATSah_0_1G62170.
- Orthophosphate + Starch, X+2 glucose units → Glucose 1-phosphate + Starch, X+1 glucose units in the chloroplast. (starch) phosphorylase (EC 3.2.1.1, 2.4.1.1), encoded by ATSah_0_1G62170 and At3g46970.
- UDP-Glucose + Starch, X+2 glucose units → Uridine diphosphate + H+, proton + Starch, X+3 glucose units in the chloroplast. UDP-glucose:glycogen 4-alpha-D-glucosyltransferase (EC 2.4.1.242), encoded by ATSah_0_1G39230.
- H2O, water + ADP-Glucose → Adenosine 5-monophosphate + 2 H+, proton + Glucose 1-phosphate in the chloroplast. ADP-glucose glucose-1-phosphohydrolase (EC 3.6.1.21), encoded by At4g11980. KEGG R00951; MetaNetX MNXR152882. Imported from aragem model, gpr from Uniprot
- H2O, water + Sucrose → Glucose + D-Fructose in the chloroplast. sucrose glucohydrolase (EC 3.2.1.10, 3.2.1.20, 3.2.1.26, 3.2.1.48), no gene assigned. KEGG R00801; MetaNetX MNXR146419. Evidence and GPR from Uniprot or BRENDA
- H2O, water + Sucrose 6'-phosphate → Orthophosphate + 2 H+, proton + Sucrose in the chloroplast. sucrose-6F-phosphate phosphohydrolase (EC 3.1.3.24), no gene assigned. Rhea 19289, 19290; KEGG R00805; MetaNetX MNXR146446. Evidence and GPR from Uniprot or BRENDA
- H2O, water + alpha,alpha'-Trehalose 6-phosphate → Orthophosphate + 2 H+, proton + alpha,alpha-Trehalose in the chloroplast. trehalose-6-phosphate phosphohydrolase (EC 3.1.3.12), no gene assigned. Rhea 23420, 23421; KEGG R02778; MetaNetX MNXR146581. Imported from aragem model, gpr from Uniprot

Subsystem: Starch and sucrose metabolism